One subsystem of filtered-Reactions.tbl (DriesClose/Validation-PaRMMoSaHN), a genome-scale metabolic model of an organism or community that the file does not name: 11 reactions and 5 genes.

reaction | equation | compartment | EC | gene rule | PMID
ATP:D-glucose 6-phosphotransferase | ATP + D-Glucose → H+ + ADP + D-glucose-6-phosphate | cytosol | 2.7.1.1, 2.7.1.2 | EGBHEG_06615 | -
D-glucose-6-phosphate aldose-ketose-isomerase | D-glucose-6-phosphate ⇌ D-fructose-6-phosphate | cytosol | 5.3.1.9 | EGBHEG_08375 or EGBHEG_23370 | -
L-glutamine:D-fructose-6-phosphate isomerase (deaminating) | L-Glutamine + D-fructose-6-phosphate ⇌ L-Glutamate + D-Glucosamine phosphate | cytosol | 2.6.1.16, 5.3.1.19 | EGBHEG_23840 | -
L-glutamine:D-fructose-6-phosphate isomerase (deaminating) | L-Glutamine + 6-O-phosphonato-beta-D-fructofuranose ⇌ L-Glutamate + D-Glucosamine phosphate | cytosol | 2.6.1.16, 5.3.1.19 | EGBHEG_23840 | -
beta-D-Glucose 6-phosphate ketol-isomerase | beta-D-Glucose 6-phosphate ⇌ D-fructose-6-phosphate | cytosol | 5.3.1.9 | EGBHEG_08375 or EGBHEG_23370 | -
alpha-D-Glucose 6-phosphate ketol-isomerase | D-glucose-6-phosphate ⇌ beta-D-Glucose 6-phosphate | cytosol | 5.3.1.9 | EGBHEG_08375 or EGBHEG_23370 | -
ATP:beta-D-glucose 6-phosphotransferase | beta-D-Glucose + ATP → H+ + ADP + beta-D-Glucose 6-phosphate | cytosol | 2.7.1.1, 2.7.1.2 | EGBHEG_06615 | -
N-Acetyl-D-glucosamine 1-phosphate 1,6-phosphomutase | N-Acetyl-D-glucosamine 6-phosphate ⇌ N-Acetyl-D-glucosamine1-phosphate | cytosol | 5.4.2.3, 2.7.5.2 | EGBHEG_23970 | -
UTP:N-acetyl-alpha-D-glucosamine-1-phosphate uridylyltransferase | UTP + N-Acetyl-D-glucosamine1-phosphate ⇌ PPi + UDP-N-acetylglucosamine | cytosol | 2.7.7.23 | - | -
ATP:alpha-D-glucose 6-phosphotransferase | ATP + ALPHA-D-GLUCOSE → H+ + ADP + 6-O-phosphonato-alpha-D-glucopyranose | cytosol | 2.7.1.1, 2.7.1.2 | EGBHEG_06615 | -
alpha-D-Glucose 6-phosphate ketol-isomerase | 6-O-phosphonato-alpha-D-glucopyranose ⇌ 6-O-phosphonato-beta-D-fructofuranose | cytosol | 5.3.1.9 | EGBHEG_08375 or EGBHEG_23370 | -

Genes: EGBHEG_06615, EGBHEG_23840, EGBHEG_08375, EGBHEG_23370, EGBHEG_23970

Subsystem: UDP-N-acetyl-D-glucosamine biosynthesis II